Porphyrin and chlorophyll metabolism in Thiomicrospira cyclica ALM1
Subsystem of KBase model GCF_000214825.1, a genome-scale metabolic model of Thiomicrospira cyclica ALM1. It holds 22 reactions and 12 genes.
The model file names no subsystems; reactions are grouped by the subsystem or pathway that their identifiers have in BiGG, VMH, KEGG or MetaCyc, so a group may be only a fragment of its pathway.

1. Uroporphyrinogen I carboxy-lyase, EC 4.1.1.37
   4 H+ + UroporphyrinogenI ⇌ 4 CO2 + CoproporphyrinogenI  (cytosol)
   Genes: THICY_RS08025

2. ATP:cob(I)yrinic acid-a,c-diamide Cobeta-adenosyltransferase, EC 2.5.1.17
   ATP + H+ + Cob(I)yrinate diamide ⇌ Triphosphate + Adenosyl cobyrinate diamide  (cytosol)
   Genes: THICY_RS02910

3. ATP:cobinamide Cobeta-adenosyltransferase, EC 2.5.1.17
   ATP + H+ + Cobinamide ⇌ Triphosphate + Adenosyl cobinamide  (cytosol)
   Genes: THICY_RS02910

4. Adenosyl cobinamide kinase, EC 2.7.1.156
   ATP + Adenosyl cobinamide → ADP + H+ + Adenosyl cobinamide phosphate  (cytosol)

5. Adenosyl cobinamide phosphate guanyltransferase, EC 2.7.7.62
   GTP + Adenosyl cobinamide phosphate → PPi + H+ + Adenosylcobinamide-GDP  (cytosol)

6. Adenosylcobalamin 5'-phosphate synthase, EC 2.7.8.26
   alpha-Ribazole + Adenosylcobinamide-GDP → H+ + GMP + Calomide  (cytosol)

7. 5-aminolevulinate hydro-lyase (adding 5-aminolevulinate and cyclizing; porphobilinogen-forming), EC 4.2.1.24
   2 5-Aminolevulinate → 2 H2O + H+ + Porphobilinogen  (cytosol)
   Genes: THICY_RS00255

8. porphobilinogen:(4-[2-carboxyethyl]-3-[carboxymethyl]pyrrol-2-yl)methyltransferase (hydrolysing), EC 2.5.1.61, 4.3.1.8
   H2O + 4 Porphobilinogen → 4 NH3 + Hydroxymethylbilane  (cytosol)
   Genes: THICY_RS08270

9. Hydroxymethylbilane hydro-lyase(cyclizing), EC 4.2.1.75
   Hydroxymethylbilane → H2O + UroporphyrinogenIII  (cytosol)

10. Uroporphyrinogen-III carboxy-lyase, EC 4.1.1.37
   4 H+ + UroporphyrinogenIII ⇌ 4 CO2 + CoproporphyrinogenIII  (cytosol)
   Genes: THICY_RS08025

11. coproporphyrinogen-III:S-adenosyl-L-methionine oxidoreductase(decarboxylating), EC 1.3.98.3, 1.3.99.22
   2 S-Adenosyl-L-methionine + CoproporphyrinogenIII ⇌ 2 CO2 + 2 L-Methionine + ProtoporphyrinogenIX + 2 5'-Deoxyadenosine  (cytosol)
   Genes: THICY_RS05955

12. Coproporphyrinogen:oxygen oxidoreductase(decarboxylating), EC 1.3.3.3
   O2 + 2 H+ + CoproporphyrinogenIII ⇌ 2 H2O + 2 CO2 + ProtoporphyrinogenIX  (cytosol)
   Genes: THICY_RS08375

13. Protoporphyrinogen-IX:oxygen oxidoreductase, EC 1.3.3.4
   3 O2 + 2 ProtoporphyrinogenIX → 6 H2O + 2 Protoporphyrin  (cytosol)

14. protoheme ferro-lyase (protoporphyrin-forming), EC 4.99.1.1
   Protoporphyrin + Fe2+ ⇌ Heme + 2 H+  (cytosol)
   Genes: THICY_RS07330

15. (S)-4-Amino-5-oxopentanoate 4,5-aminomutase, EC 5.4.3.8
   5-Aminolevulinate ⇌ L-Glutamate1-semialdehyde  (cytosol)
   Genes: THICY_RS02200

16. L-glutamate-semialdehyde: NADP+ oxidoreductase(L-glutamyl-tRNA(Glu)-forming), EC 1.2.1.70
   NADPH + H+ + L-Glutamyl-tRNA-Glu ⇌ NADP + L-Glutamate1-semialdehyde + tRNA-Glu  (cytosol)
   Genes: THICY_RS03105

17. L-Glutamate:tRNA(Glu) ligase (AMP-forming), EC 6.1.1.17, 6.1.1.24
   ATP + L-Glutamate + tRNA-Glu → PPi + AMP + H+ + L-Glutamyl-tRNA-Glu  (cytosol)
   Genes: THICY_RS02655

18. S-Adenosyl-L-methionine:uroporphyrin-III C-methyltransferase, EC 4.99.1.4
   2 H+ + Siroheme ⇌ Sirohydrochlorin + Fe2+  (cytosol)
   Genes: THICY_RS04060

19. Fe(II):oxygen oxidoreductase, EC 1.16.3.1
   O2 + 4 H+ + 4 Fe2+ ⇌ 2 H2O + 4 fe3  (cytosol)
   Genes: THICY_RS06880

20. Nicotinate-nucleotide:dimethylbenzimidazole phospho-D-ribosyltransferase, EC 2.4.2.21
   Nicotinate ribonucleotide + Dimethylbenzimidazole → H+ + Niacin + alpha-Ribazole 5'-phosphate  (cytosol)

21. alpha-ribazole 5-phosphate phosphatase, EC 3.1.3.73
   H2O + alpha-Ribazole 5'-phosphate → Phosphate + alpha-Ribazole  (cytosol)

22. S-Adenosyl-L-methionine:uroporphyrin-III C-methyltransferase, EC 1.3.1.76
   NAD + Precorrin 2 → NADH + 2 H+ + Sirohydrochlorin  (cytosol)

Genes: THICY_RS08025, THICY_RS08270, THICY_RS02910, THICY_RS02655, THICY_RS00255, THICY_RS02200, THICY_RS05955, THICY_RS08375, THICY_RS06880, THICY_RS04060, THICY_RS03105, THICY_RS07330